One subsystem of Generated from BioCyc Pathway/Genome Database (eriwitt/HelpColForPTools), a genome-scale metabolic model of an organism or community that the file does not name: 9 reactions and 5 genes.

reaction | equation | compartment | EC | gene rule | PMID
3,4-Dihydroxy-2-butanone 4-phosphate synthase | D-ribulose 5-phosphate → H+ + formate + 1-deoxy-L-glycero-tetrulose 4-phosphate | CCO-CYTOSOL | 4.1.99.12 | Swol_1220 | -
6,7-Dimethyl-8-(1-D-ribityl)lumazine:6,7-dimethyl-8-(1-D-ribityl) | 5-amino-6-(D-ribitylamino)uracil + 1-deoxy-L-glycero-tetrulose 4-phosphate → H+ + 6,7-dimethyl-8-(1-D-ribityl)lumazine + phosphate + 2 H2O | CCO-CYTOSOL | 2.5.1.78 | Swol_1219 | -
6,7-Dimethyl-8-(1-D-ribityl)lumazine:6,7-dimethyl-8-(1-D-ribityl) | H+ + 2 6,7-dimethyl-8-(1-D-ribityl)lumazine → 5-amino-6-(D-ribitylamino)uracil + riboflavin | CCO-CYTOSOL | 2.5.1.9 | (Swol_1219) or (Swol_1221) | -
ATP:riboflavin 5'-phosphotransferase | riboflavin + ATP → FMN + ADP + H+ | CCO-CYTOSOL | 2.7.1.26 | Swol_0904 | -
ATP:FMN adenylyltransferase | FMN + ATP + H+ → FAD + diphosphate | CCO-CYTOSOL | 2.7.7.2 | Swol_0904 | -
GTP 7,8-8,9-dihydrolase (pyrophosphate-forming) | 3 H2O + GTP → 2 H+ + diphosphate + 2,5-diamino-6-(5-phospho-D-ribosylamino)pyrimidin-4(3H)-one + formate | CCO-CYTOSOL | 3.5.4.25 | Swol_1220 | -
2,5-Diamino-6-hydroxy-4-(5-phosphoribosylamino)-pyrimidine | H+ + H2O + 2,5-diamino-6-(5-phospho-D-ribosylamino)pyrimidin-4(3H)-one → 5-amino-6-(5-phospho-D-ribosylamino)uracil + ammonium | CCO-CYTOSOL | 3.5.4.26 | Swol_1222 | -
5-amino-6-(5-phosphoribitylamino)uracil:NADP+ 1'-oxidoreductase | 5-amino-6-(5-phospho-D-ribosylamino)uracil + NADPH + H+ → 5-amino-6-(5-phospho-D-ribitylamino)uracil + NADP+ | CCO-CYTOSOL | 1.1.1.193 | Swol_1222 | -
pyrimidine phosphatase | 5-amino-6-(5-phospho-D-ribitylamino)uracil + H2O → 5-amino-6-(D-ribitylamino)uracil + phosphate | CCO-CYTOSOL | 3.1.3.104 | - | -

Subsystem: flavin biosynthesis I (bacteria and plants)